Model Exported from COBRA Toolbox (emilpaulitz/PCM): Riboflavin metabolism
Organism: an organism or community that the file does not name
12 reactions and 5 genes.

1. GTP 7,8-8,9-dihydrolase (diphosphate-forming), EC 3.5.4.25
   4 H2O, water + Guanosine triphosphate <=> 2 Orthophosphate + Formate + H+, proton + 2,5-Diamino-6-(5-phospho-D-ribosylamino)pyrimidin-4(3H)-one  (chloroplast)
   Genes: ATBur_0_5G62930

2. 5-amino-6-(5-phospho-D-ribitylamino)uracil phosphohydrolase, EC 3.1.3.104
   H2O, water + 5-Amino-6-(5'-phospho-D-ribitylamino)uracil <=> Orthophosphate + 2 H+, proton + 5-Amino-6-(1-D-ribitylamino)uracil  (chloroplast)
   Genes: ATBur_0_4G18770

3. D-ribulose 5-phosphate formate-lyase (L-3,4-dihydroxybutan-2-one 4-phosphate-forming), EC 4.1.99.12
   H+, proton + Ribulose 5-phosphate => Formate + L-3,4-Dihydroxybutan-2-one 4-phosphate  (chloroplast)
   Genes: ATBur_0_5G62930

4. lumazine synthase; 2.5.1.78
   5-Amino-6-(1-D-ribitylamino)uracil + L-3,4-Dihydroxybutan-2-one 4-phosphate <=> 2 H2O, water + Orthophosphate + 2 H+, proton + 6,7-Dimethyl-8-(D-ribityl)lumazine  (chloroplast)

5. diaminohydroxyphosphoribosylaminopyrimidine deaminase; 3.5.4.26
   H2O, water + H+, proton + 2,5-Diamino-6-(5-phospho-D-ribosylamino)pyrimidin-4(3H)-one => Ammonia + 5-Amino-6-(5'-phosphoribosylamino)uracil  (chloroplast)
   Genes: ATBur_0_4G28030

6. aminodioxyphosphoribosylaminopyrimidine reductase; 1.1.1.193
   NADPH + H+, proton + 5-Amino-6-(5'-phosphoribosylamino)uracil => NADP+ + 5-Amino-6-(5'-phospho-D-ribitylamino)uracil  (chloroplast)
   Genes: ATBur_0_4G28030

7. FAD nucleotidohydrolase; 3.6.1.18
   H2O, water + FAD; Flavin adenine dinucleotide => Adenosine 5-monophosphate + 2 H+, proton + FMN; Riboflavin-5-phosphate  (chloroplast)
   Genes: ATBur_0_2G40750

8. FAD synthase; 2.7.7.2
   Adenosine 5-triphosphate + H+, proton + FMN; Riboflavin-5-phosphate => Diphosphate, Pyrophosphate + FAD; Flavin adenine dinucleotide  (chloroplast)

9. FADH2:NADP+ oxidoreductase, EC 1.5.1.30, 1.5.1.45
   NADPH + H+, proton + FAD; Flavin adenine dinucleotide <=> NADP+ + FADH2  (chloroplast)
   Note: Added for modeling purpose. Some way of activating FAD must be present

10. riboflavin kinase; 2.7.1.26
   Adenosine 5-triphosphate + H+, proton + Riboflavin => Adenosine 5-diphosphate + FMN; Riboflavin-5-phosphate  (chloroplast)

11. riboflavin synthase; 2.5.1.9
   2 6,7-Dimethyl-8-(D-ribityl)lumazine => 5-Amino-6-(1-D-ribitylamino)uracil + Riboflavin  (chloroplast)
   Genes: ATBur_0_2G20390

12. riboflavin transporter
   Riboflavin [chloroplast] => Riboflavin [cytosol]
   Note: Riboflavin produced in chloroplasts and metabolized in plastid, cytosol, mitochondrion according to Sandoval et al 2008 ( 10.1074/jbc.M803416200 )